One subsystem of AGORA2 Streptococcus agalactiae GB00888, a genome-scale metabolic model of Streptococcus agalactiae GB00888, version 2.01: 3 reactions and 3 genes.

1. 6, 7-Dihydropteridine Reductase, EC 1.5.1.34
   6,7-dihydrobiopterin + H+ + NADH -> NAD+ + 5,6,7,8-tetrahydrobiopterin  (cytosol)
   Genes: SAG0346_RS113440 or SAG0346_RS117130

2. GTP Cyclohydrolase I, EC 3.5.4.16
   GTP + H2O -> 7,8-dihydroneopterin 3-triphosphate(4-) + Formate + H+  (cytosol)
   Genes: 1154937.3.1960_1.peg

3. NADPH:6, 7-Dihydropteridine Oxidoreductase Ec:1.5.1.34
   6,7-dihydrobiopterin + H+ + NADPH -> NADP+ + 5,6,7,8-tetrahydrobiopterin  (cytosol)
   Genes: SAG0346_RS113440 or SAG0346_RS117130

Subsystem: Tetrahydrobiopterin metabolism